Cardiolipin Biosynthesis CL(8:0/11:0/i-18:0/20:0) (SMP0667886)

Organism: Rattus norvegicus
Category: Metabolite Pathway / Metabolic
Propagated by homology from SMP0226930

Description
Cardiolipin (CL) is an important component of the inner mitochondrial membrane where it constitutes about 20% of the total lipid composition. It is essential for the optimal function of numerous enzymes that are involved in mitochondrial energy metabolism (Wikipedia). Cardiolipin biosynthesis occurs mainly in the mitochondria, but there also exists an alternative synthesis route for CDP-diacylglycerol that takes place in the endoplasmic reticulum. This second route may supplement this pathway. All membrane-localized enzymes are coloured dark green in the image. First, dihydroxyacetone phosphate (or glycerone phosphate) from glycolysis is used by the cytosolic enzyme glycerol-3-phosphate dehydrogenase [NAD(+)] to synthesize sn-glycerol 3-phosphate. Second, the mitochondrial outer membrane enzyme glycerol-3-phosphate acyltransferase esterifies an acyl-group to the sn-1 position of sn-glycerol 3-phosphate to form 1-acyl-sn-glycerol 3-phosphate (lysophosphatidic acid or LPA). Third, the enzyme 1-acyl-sn-glycerol-3-phosphate acyltransferase converts LPA into phosphatidic acid (PA or 1,2-diacyl-sn-glycerol 3-phosphate) by esterifying an acyl-group to the sn-2 position of the glycerol backbone. PA is then transferred to the inner mitochondrial membrane to continue cardiolipin synthesis. Fourth, magnesium-dependent phosphatidate cytidylyltransferase catalyzes the conversion of PA into CDP-diacylglycerol. Fifth, CDP-diacylglycerol--glycerol-3-phosphate 3-phosphatidyltransferase synthesizes phosphatidylglycerophosphate (PGP). Sixth, phosphatidylglycerophosphatase and protein-tyrosine phosphatase dephosphorylates PGP to form phosphatidylglycerol (PG). Last, cardiolipin synthase catalyzes the synthesis of cardiolipin by transferring a phosphatidyl group from a second CDP-diacylglycerol to PG. It requires a divalent metal cation cofactor.

References
PMID 15057822, PMID 22673903, PMID 15489334, PMID 15632090